A KEGG organism pathway
Organism: Psychrobacter sp. PAMC27889 (Prokaryotes > Bacteria > other Gammaproteobacteria > Psychrobacter)
The steps and any description are KEGG's general ones. This genome's genes are matched to them by orthology.
Only part of this genome's gene assignments is listed here.

Reactions
* Succinate + Quinone => Fumarate + Hydroquinone. Quinone + Succinate <=> Hydroquinone + Fumarate (R02164, EC 1.3.5.1). Catalysed by succinate dehydrogenase flavoprotein subunit: E5677_12840; succinate dehydrogenase iron-sulfur subunit: E5677_12835; succinate dehydrogenase cytochrome b subunit: sdhC (E5677_12850); succinate dehydrogenase membrane anchor subunit: sdhD (E5677_12845).
* Ubiquinone + NADH + H+ => Ubiquinol + NAD+. Ubiquinone + NADH + H+ + 4 H+ <=> Ubiquinol + NAD+ + 4 H+ (R11945, EC 7.1.1.2). Catalysed by NADH-quinone oxidoreductase subunit A: E5677_10010; NADH-quinone oxidoreductase subunit B: E5677_10005; NADH-quinone oxidoreductase subunit E: nuoE (E5677_09995); NADH-quinone oxidoreductase subunit F: E5677_09990; NADH-quinone oxidoreductase subunit G: nuoG (E5677_09985); NADH-quinone oxidoreductase subunit H: nuoH (E5677_09980); NADH-quinone oxidoreductase subunit I: nuoI (E5677_09975); NADH-quinone oxidoreductase subunit J: nuoJ (E5677_09970); NADH-quinone oxidoreductase subunit K: nuoK (E5677_09965); NADH-quinone oxidoreductase subunit L: nuoL (E5677_09960); NADH-quinone oxidoreductase subunit M: nuoM (E5677_09955); NADH-quinone oxidoreductase subunit N: nuoN (E5677_09950); NADH-quinone oxidoreductase subunit C/D: nuoC (E5677_10000).

Other genes on the map
* ccoN (E5677_04230): cytochrome-c oxidase, cbb3-type subunit I [K00404; EC 7.1.1.9]
* ccoO (E5677_04225): cytochrome c oxidase cbb3-type subunit II [K00405]
* ccoP (E5677_04215): cytochrome c oxidase cbb3-type subunit III [K00406]
* petA (E5677_08745): ubiquinol-cytochrome c reductase iron-sulfur subunit [K00411; EC 7.1.1.8]
* E5677_09280: cytochrome ubiquinol oxidase subunit I [K00425; EC 7.1.1.7]
* cydB (E5677_09285): cytochrome d ubiquinol oxidase subunit II [K00426; EC 7.1.1.7]
* ppk1 (E5677_02895): polyphosphate kinase 1 [K00937; EC 2.7.4.1]
* E5677_08165: inorganic diphosphatase [K01507; EC 3.6.1.1]
* atpB (E5677_00495): F-type H+-transporting ATPase subunit a [K02108]
* E5677_00505: F0F1 ATP synthase subunit B [K02109]
* atpE (E5677_00500): F-type H+-transporting ATPase subunit c [K02110]
* atpA (E5677_00515): F0F1 ATP synthase subunit alpha [K02111; EC 7.1.2.2, 7.2.2.1]
* atpD (E5677_00525): F0F1 ATP synthase subunit beta [K02112; EC 7.1.2.2, 7.2.2.1]
* E5677_00530: F0F1 ATP synthase subunit epsilon [K02114]
* atpG (E5677_00520): F-type H+-transporting ATPase subunit gamma [K02115]
* cyoE (E5677_10180): protoheme IX farnesyltransferase [K02257; EC 2.5.1.141]
* cyoA (E5677_10200): ubiquinol oxidase subunit II [K02297; EC 7.1.1.3]
* cyoB (E5677_10195): cytochrome o ubiquinol oxidase subunit I [K02298; EC 7.1.1.3]
* cyoC (E5677_10190): cytochrome o ubiquinol oxidase subunit III [K02299]
* cyoD (E5677_10185): cytochrome o ubiquinol oxidase subunit IV [K02300]
* E5677_02580: c-type cytochrome [K08738]
* ppk2 (E5677_08245): polyphosphate kinase 2 [K22468; EC 2.7.4.34]

This pathway is Oxidative phosphorylation - Psychrobacter sp. PAMC27889.
KEGG pathway psyp00190
Class: Metabolism > Energy metabolism

Modules complete in this genome
* Cytochrome c oxidase, cbb3-type (M00156)
* NADH:quinone oxidoreductase, prokaryotes (M00144)
* Succinate dehydrogenase, prokaryotes (M00149)
* Cytochrome bc1 complex respiratory unit (M00151)
* Cytochrome o ubiquinol oxidase (M00417)
* F-type ATPase, prokaryotes and chloroplasts (M00157)
